Lactobacillus reuteri strain 105c (Tjmoutinho/Lactobacillus): Starch and sucrose metabolism
Organism: Limosilactobacillus reuteri
6 reactions and 5 genes.
The model file names no subsystems; reactions are grouped by the subsystem or pathway that their identifiers have in BiGG, VMH, KEGG or MetaCyc, so a group may be only a fragment of its pathway.

1. alpha,alpha-Trehalose:orthophosphate beta-D-glucosyltransferase (rxn01966_c), EC 2.4.1.64
   Phosphate + TRHL <-> D-Glucose + beta-D-Glucose 1-phosphate  (cytosol)
   Genes: 1598_._342_._peg_._1754

2. Maltose:phosphate 1-beta-D-glucosyltransferase (rxn01132_c), EC 2.4.1.8
   Phosphate + Maltose <-> D-Glucose + beta-D-Glucose 1-phosphate  (cytosol)
   Genes: 1598_._342_._peg_._1754

3. Maltodextrin glucosidase (maltotriose) (rxn05746_c), EC 2.4.1.8, 3.2.1.20
   H2O + Amylotriose <-> D-Glucose + Maltose  (cytosol)
   Genes: 1598_._342_._peg_._1729

4. maltose glucohydrolase (rxn00022_c), EC 3.2.1.20
   H2O + Maltose -> 2 D-Glucose  (cytosol)
   Genes: 1598_._342_._peg_._1729 or 1598_._342_._peg_._558

5. beta-D-Glucose 1-phosphate 1,6-phosphomutase (rxn01967_c), EC 5.4.2.6
   beta-D-Glucose 1-phosphate <-> beta-D-Glucose 6-phosphate  (cytosol)
   Genes: 1598_._342_._peg_._1753 or 1598_._342_._peg_._1753

6. sucrose:phosphate alpha-D-glucosyltransferase (rxn00577_c), EC 2.4.1.7
   Phosphate + Sucrose <-> D-Fructose + Glucose-1-phosphate  (cytosol)
   Genes: 1598_._342_._peg_._1898